Path2Models BMID000000142547: Fructose and mannose metabolism
Organism: Methanosarcina mazei Tuc01
9 reactions and 8 genes.
The model assigns no subsystems; reactions are grouped by the KEGG pathway of their KEGG reaction, so a group may be only a fragment of its pathway. Arrows are two-way because the pipeline did not curate directions.

- D-fructofuranose 1,6-bisphosphate(4-) <=> D-glyceraldehyde 3-phosphate + glycerone phosphate in the intracellular. D-fructose-1,6-bisphosphate D-glyceraldehyde-3-phosphate-lyase (glycerone-phosphate-forming) (EC 4.1.2.13), encoded by MMTUC01_RS03385 or MMTUC01_RS06055 or MMTUC01_RS07855.
- glycerone phosphate <=> D-glyceraldehyde 3-phosphate in the intracellular. D-glyceraldehyde-3-phosphate aldose-ketose-isomerase (EC 5.3.1.1), encoded by tpiA.
- D-glyceraldehyde + glycerone phosphate <=> D-fructofuranose 1-phosphate(2-) in the intracellular. D-Fructose 1-phosphate D-glyceraldehyde-3-phosphate-lyase (EC 4.1.2.13), encoded by MMTUC01_RS03385 or MMTUC01_RS06055 or MMTUC01_RS07855.
- (S)-lactaldehyde + glycerone phosphate <=> L-fuculose 1-phosphate(2-) in the intracellular. L-Fuculose-1-phosphate lactaldehyde-lyase (EC 4.1.2.17), encoded by MMTUC01_RS07375.
- H2O + D-fructofuranose 1,6-bisphosphate(4-) <=> beta-D-fructofuranose 6-phosphate(2-) + phosphate in the intracellular. D-Fructose-1,6-bisphosphate 1-phosphohydrolase (EC 3.1.3.11), encoded by glpX.
- H(+) + ADP + beta-D-fructofuranose 6-phosphate(2-) <=> beta-D-fructofuranose + ATP in the intracellular. ATP:D-fructose 6-phosphotransferase (EC 2.7.1.1, 2.7.1.4), encoded by MMTUC01_RS14725.
- H(+) + D-fructofuranose 1,6-bisphosphate(4-) + ADP <=> ATP + beta-D-fructofuranose 6-phosphate(2-) in the intracellular. ATP:D-fructose-6-phosphate 1-phosphotransferase (EC 2.7.1.11), encoded by glpX.
- H(+) + D-fructofuranose 1,6-bisphosphate(4-) + phosphate <=> diphosphate(3-) + beta-D-fructofuranose 6-phosphate(2-) in the intracellular. diphosphate:D-fructose-6-phosphate 1-phosphotransferase (EC 2.7.1.90), encoded by glpX.
- alpha-D-mannose 1-phosphate(2-) <=> D-mannopyranose 6-phosphate(2-) in the intracellular. D-mannose 6-phosphate 1,6-phosphomutase (EC 5.4.2.8), encoded by glmM.

Genes: MMTUC01_RS03385, MMTUC01_RS06055, MMTUC01_RS07855, tpiA, glpX, MMTUC01_RS14725, glmM, MMTUC01_RS07375